Pathway: Carbon metabolism - Jannaschia sp. CCS1
KEGG pathway jan01200
Organism: Jannaschia sp. CCS1 (Prokaryotes > Bacteria > Alphaproteobacteria > Jannaschia)
Genes are placed on KEGG's reference pathway by orthology. The organism may not use every step.
Class: Pathway map

Carbon metabolism is the most basic aspect of life. This map presents an overall view of central carbon metabolism, where the number of carbons is shown for each compound denoted by a circle, excluding a cofactor (CoA, CoM, THF, or THMPT) that is replaced by an asterisk. The map contains carbon utilization pathways of glycolysis (map00010), pentose phosphate pathway (map00030), and citrate cycle (map00020), and six known carbon fixation pathways (map00710 and map00720) as well as some pathways of methane metabolism (map00680). The six carbon fixation pathways are: (1) reductive pentose phosphate cycle (Calvin cycle) in plants and cyanobacteria that perform oxygenic photosynthesis, (2) reductive citrate cycle in photosynthetic green sulfur bacteria and some chemolithoautotrophs, (3) 3-hydroxypropionate bi-cycle in photosynthetic green nonsulfur bacteria, two variants of 4-hydroxybutyrate pathways in Crenarchaeota called (4) hydroxypropionate-hydroxybutyrate cycle and (5) dicarboxylate-hydroxybutyrate cycle, and (6) reductive acetyl-CoA pathway in methanogenic bacteria.

[Ethylmalonyl pathway (module M00373, complete in this genome)]
Step 1: Acetyl-CoA <=> Acetoacetyl-CoA. 2 Acetyl-CoA <=> CoA + Acetoacetyl-CoA (R00238, EC 2.3.1.9). Catalysed by acetyl-CoA C-acetyltransferase: Jann_0262, Jann_0493, Jann_0668, Jann_2975, Jann_4050.
Step 2: Acetoacetyl-CoA <=> (R)-3-Hydroxybutanoyl-CoA. (R)-3-Hydroxybutanoyl-CoA + NADP+ <=> Acetoacetyl-CoA + NADPH + H+ (R01977, EC 1.1.1.36). Catalysed by acetoacetyl-CoA reductase: Jann_0492.
Step 3: (R)-3-Hydroxybutanoyl-CoA <=> Crotonoyl-CoA. (R)-3-Hydroxybutanoyl-CoA <=> Crotonoyl-CoA + H2O (R03027, EC 4.2.1.55). Catalysed by 3-hydroxybutyryl-CoA dehydratase: Jann_3364.
Step 4: Crotonoyl-CoA => (2S)-Ethylmalonyl-CoA. (2S)-Ethylmalonyl-CoA + NADP+ <=> Crotonoyl-CoA + CO2 + NADPH + H+ (R09291, EC 1.3.1.85). Catalysed by crotonyl-CoA carboxylase/reductase: Jann_0793.
Step 5: (2S)-Ethylmalonyl-CoA <=> (2R)-Ethylmalonyl-CoA (R09979, EC 5.1.99.1). Catalysed by methylmalonyl-CoA/ethylmalonyl-CoA epimerase: Jann_3164, Jann_4118.
Step 6: (2R)-Ethylmalonyl-CoA <=> (2S)-Methylsuccinyl-CoA (R09292, EC 5.4.99.63). Catalysed by ethylmalonyl-CoA mutase: Jann_0797.
Step 7: (2S)-Methylsuccinyl-CoA => 2-Methylfumaryl-CoA. (2S)-Methylsuccinyl-CoA + Electron-transferring flavoprotein <=> 2-Methylfumaryl-CoA + Reduced electron-transferring flavoprotein (R09293, EC 1.3.8.12). Catalysed by (2S)-methylsuccinyl-CoA dehydrogenase: Jann_0530.
Step 8: 2-Methylfumaryl-CoA <=> L-erythro-3-Methylmalyl-CoA. L-erythro-3-Methylmalyl-CoA <=> 2-Methylfumaryl-CoA + H2O (R05076, EC 4.2.1.148). Catalysed by 2-methylfumaryl-CoA hydratase: Jann_0813.
Step 9: L-erythro-3-Methylmalyl-CoA <=> Propanoyl-CoA + Glyoxylate. Propanoyl-CoA + Glyoxylate <=> L-erythro-3-Methylmalyl-CoA (R00934, EC 4.1.3.24). Catalysed by malyl-CoA/(S)-citramalyl-CoA lyase: Jann_0471.
Step 10: Glyoxylate <=> L-Malyl-CoA. L-Malyl-CoA <=> Acetyl-CoA + Glyoxylate (R00473, EC 4.1.3.24). Catalysed by malyl-CoA/(S)-citramalyl-CoA lyase: Jann_0471.
Step 11: L-Malyl-CoA => (S)-Malate. L-Malyl-CoA + H2O <=> (S)-Malate + CoA (R10612, EC 3.1.2.30). Catalysed by (3S)-malyl-CoA thioesterase: Jann_0816.
Step 12: From the product of step 9: Propanoyl-CoA => (S)-Methylmalonyl-CoA. ATP + Propanoyl-CoA + HCO3- <=> ADP + Orthophosphate + (S)-Methylmalonyl-CoA (R01859, EC 6.4.1.3). Catalysed by propionyl-CoA carboxylase alpha subunit: Jann_3370; propionyl-CoA carboxylase beta subunit: Jann_3374.
Step 13: (S)-Methylmalonyl-CoA => (R)-Methylmalonyl-CoA. (R)-Methylmalonyl-CoA <=> (S)-Methylmalonyl-CoA (R02765, EC 5.1.99.1). Catalysed by methylmalonyl-CoA/ethylmalonyl-CoA epimerase: Jann_3164, Jann_4118.
Step 14: (R)-Methylmalonyl-CoA <=> Succinyl-CoA (R00833, EC 5.4.99.2). Catalysed by methylmalonyl-CoA mutase: Jann_3367.

[Pentose phosphate pathway (Pentose phosphate cycle) (module M00004, complete in this genome)]
Step 1: beta-D-Glucose 6-phosphate => D-Glucono-1,5-lactone 6-phosphate. beta-D-Glucose 6-phosphate + NADP+ <=> D-Glucono-1,5-lactone 6-phosphate + NADPH + H+ (R02736, EC 1.1.1.363, 1.1.1.49). Catalysed by glucose-6-phosphate 1-dehydrogenase: Jann_1969. Alternatively: beta-D-Glucose 6-phosphate + NAD+ <=> D-Glucono-1,5-lactone 6-phosphate + NADH + H+ (R10907, EC 1.1.1.363). Catalysed by glucose-6-phosphate 1-dehydrogenase: Jann_1969.
Step 2: D-Glucono-1,5-lactone 6-phosphate => 6-Phospho-D-gluconate. D-Glucono-1,5-lactone 6-phosphate + H2O <=> 6-Phospho-D-gluconate (R02035, EC 3.1.1.31). Catalysed by 6-phosphogluconolactonase: Jann_1970.
Step 3: 6-Phospho-D-gluconate => D-Ribulose 5-phosphate. 6-Phospho-D-gluconate + NADP+ <=> D-Ribulose 5-phosphate + CO2 + NADPH + H+ (R01528, EC 1.1.1.44). Catalysed by 6-phosphogluconate dehydrogenase: Jann_3252. Alternatively: 6-Phospho-D-gluconate + NAD+ <=> D-Ribulose 5-phosphate + CO2 + NADH + H+ (R10221, EC 1.1.1.343). Catalysed by 6-phosphogluconate dehydrogenase: Jann_3252.
Step 4: D-Ribulose 5-phosphate <=> D-Xylulose 5-phosphate (R01529, EC 5.1.3.1). Catalysed by ribulose-phosphate 3-epimerase: Jann_0790.
Step 5: From the product of step 3: D-Ribulose 5-phosphate <=> D-Ribose 5-phosphate. D-Ribose 5-phosphate <=> D-Ribulose 5-phosphate (R01056, EC 5.3.1.6). Catalysed by ribose 5-phosphate isomerase A: Jann_3175.
Step 6: D-Ribose 5-phosphate + D-Xylulose 5-phosphate <=> Sedoheptulose 7-phosphate + D-Glyceraldehyde 3-phosphate. Sedoheptulose 7-phosphate + D-Glyceraldehyde 3-phosphate <=> D-Ribose 5-phosphate + D-Xylulose 5-phosphate (R01641, EC 2.2.1.1). Catalysed by transketolase: Jann_1700.
Step 7: Sedoheptulose 7-phosphate + D-Glyceraldehyde 3-phosphate <=> D-Erythrose 4-phosphate + D-Fructose 6-phosphate (R08575, EC 2.2.1.2). Catalysed by transaldolase: Jann_1032.
Step 8: D-Erythrose 4-phosphate + D-Xylulose 5-phosphate <=> D-Fructose 6-phosphate + D-Glyceraldehyde 3-phosphate. D-Fructose 6-phosphate + D-Glyceraldehyde 3-phosphate <=> D-Erythrose 4-phosphate + D-Xylulose 5-phosphate (R01067, EC 2.2.1.1). Catalysed by transketolase: Jann_1700.
Step 9: D-Fructose 6-phosphate <=> alpha-D-Glucose 6-phosphate. alpha-D-Glucose 6-phosphate <=> D-Fructose 6-phosphate (R13199, EC 5.3.1.9). Catalysed by glucose-6-phosphate isomerase: Jann_1971.
Step 10: alpha-D-Glucose 6-phosphate <=> beta-D-Glucose 6-phosphate (R02739, EC 5.3.1.9). Catalysed by glucose-6-phosphate isomerase: Jann_1971.

[Citrate cycle (TCA cycle, Krebs cycle) (module M00009, complete in this genome)]
Step 1: Acetyl-CoA + Oxaloacetate <=> Citrate. Citrate + CoA <=> Acetyl-CoA + H2O + Oxaloacetate (R00351, EC 2.3.3.1). Catalysed by citrate synthase: Jann_1841.
Step 2: Citrate => Isocitrate. Citrate <=> cis-Aconitate + H2O (R01325, EC 4.2.1.3). Catalysed by aconitate hydratase: Jann_2646. Then: Isocitrate <=> cis-Aconitate + H2O (R01900, EC 4.2.1.3). Catalysed by aconitate hydratase: Jann_2646. Alternatively: Citrate <=> Isocitrate (R01324, EC 4.2.1.3). Catalysed by aconitate hydratase: Jann_2646.
Step 3: Isocitrate => 2-Oxoglutarate. Isocitrate + NADP+ <=> Oxalosuccinate + NADPH + H+ (R01899, EC 1.1.1.42). Catalysed by isocitrate dehydrogenase: Jann_2371, Jann_2372. Then: Oxalosuccinate <=> 2-Oxoglutarate + CO2 (R00268, EC 1.1.1.42). Catalysed by isocitrate dehydrogenase: Jann_2371, Jann_2372. Alternatively: Isocitrate + NADP+ <=> 2-Oxoglutarate + CO2 + NADPH + H+ (R00267, EC 1.1.1.42). Catalysed by isocitrate dehydrogenase: Jann_2371, Jann_2372.
Step 4: 2-Oxoglutarate + Enzyme N6-(lipoyl)lysine => [Dihydrolipoyllysine-residue succinyltransferase] S-succinyldihydrolipoyllysine. 2-Oxoglutarate + Thiamin diphosphate <=> 3-Carboxy-1-hydroxypropyl-ThPP + CO2 (R00621, EC 1.2.4.2). Catalysed by 2-oxoglutarate dehydrogenase E1 component: Jann_0831. Then: 3-Carboxy-1-hydroxypropyl-ThPP + Enzyme N6-(lipoyl)lysine <=> [Dihydrolipoyllysine-residue succinyltransferase] S-succinyldihydrolipoyllysine + Thiamin diphosphate (R03316, EC 1.2.4.2). Catalysed by 2-oxoglutarate dehydrogenase E1 component: Jann_0831. Alternatively: 2-Oxoglutarate + Enzyme N6-(lipoyl)lysine <=> [Dihydrolipoyllysine-residue succinyltransferase] S-succinyldihydrolipoyllysine + CO2 (R01700, EC 1.2.4.2). Catalysed by 2-oxoglutarate dehydrogenase E1 component: Jann_0831.
Step 5: [Dihydrolipoyllysine-residue succinyltransferase] S-succinyldihydrolipoyllysine => Succinyl-CoA + Enzyme N6-(dihydrolipoyl)lysine. Succinyl-CoA + Enzyme N6-(dihydrolipoyl)lysine <=> CoA + [Dihydrolipoyllysine-residue succinyltransferase] S-succinyldihydrolipoyllysine (R02570, EC 2.3.1.61). Catalysed by 2-oxoglutarate dehydrogenase E2 component (dihydrolipoamide succinyltransferase): Jann_0832.
Step 6: Enzyme N6-(dihydrolipoyl)lysine => Enzyme N6-(lipoyl)lysine. Enzyme N6-(dihydrolipoyl)lysine + NAD+ <=> Enzyme N6-(lipoyl)lysine + NADH + H+ (R07618, EC 1.8.1.4). Catalysed by dihydrolipoyl dehydrogenase: Jann_0837, Jann_1720.
Step 7: Succinyl-CoA <=> Succinate. ATP + Succinate + CoA <=> ADP + Orthophosphate + Succinyl-CoA (R00405, EC 6.2.1.5). Catalysed by succinyl-CoA synthetase alpha subunit: Jann_0827; succinyl-CoA synthetase beta subunit: Jann_0821.
Step 8: Succinate <=> Fumarate. Quinone + Succinate <=> Hydroquinone + Fumarate (R02164, EC 1.3.5.1). Catalysed by succinate dehydrogenase flavoprotein subunit: Jann_0809; succinate dehydrogenase iron-sulfur subunit: Jann_0804; succinate dehydrogenase cytochrome b subunit: Jann_0811; succinate dehydrogenase membrane anchor subunit: Jann_0810; succinate dehydrogenase flavoprotein subunit: Jann_3969; succinate dehydrogenase iron-sulfur subunit: Jann_3966; succinate dehydrogenase subunit C: Jann_3967; succinate dehydrogenase subunit D: Jann_3968.
Step 9: Fumarate <=> (S)-Malate. (S)-Malate <=> Fumarate + H2O (R01082, EC 4.2.1.2). Catalysed by fumarate hydratase, class II: Jann_2394.
Step 10: (S)-Malate <=> Oxaloacetate. (S)-Malate + NAD+ <=> Oxaloacetate + NADH + H+ (R00342, EC 1.1.1.37). Catalysed by malate dehydrogenase: Jann_0818.

[Glycolysis, core module involving three-carbon compounds (module M00002, complete in this genome)]
Step 1: Glycerone phosphate <=> D-Glyceraldehyde 3-phosphate. D-Glyceraldehyde 3-phosphate <=> Glycerone phosphate (R01015, EC 5.3.1.1). Catalysed by triosephosphate isomerase (TIM): Jann_1733.
Step 2: D-Glyceraldehyde 3-phosphate <=> 3-Phospho-D-glyceroyl phosphate. D-Glyceraldehyde 3-phosphate + Orthophosphate + NAD+ <=> 3-Phospho-D-glyceroyl phosphate + NADH + H+ (R01061, EC 1.2.1.12). Catalysed by glyceraldehyde 3-phosphate dehydrogenase (phosphorylating): Jann_1695, Jann_1698, Jann_3828.
Step 3: 3-Phospho-D-glyceroyl phosphate <=> 3-Phospho-D-glycerate. ATP + 3-Phospho-D-glycerate <=> ADP + 3-Phospho-D-glyceroyl phosphate (R01512, EC 2.7.2.3). Catalysed by phosphoglycerate kinase: Jann_1694.
Step 4: 3-Phospho-D-glycerate <=> 2-Phospho-D-glycerate. 2-Phospho-D-glycerate <=> 3-Phospho-D-glycerate (R01518, EC 5.4.2.12). Catalysed by 2,3-bisphosphoglycerate-independent phosphoglycerate mutase: Jann_0379.
Step 5: 2-Phospho-D-glycerate <=> Phosphoenolpyruvate. 2-Phospho-D-glycerate <=> Phosphoenolpyruvate + H2O (R00658, EC 4.2.1.11). Catalysed by enolase 1/2/3: Jann_1797.
Step 6: Phosphoenolpyruvate => Pyruvate. ATP + Pyruvate <=> ADP + Phosphoenolpyruvate (R00200, EC 2.7.1.40). Catalysed by pyruvate kinase: Jann_0447.

[Entner-Doudoroff pathway, glucose-6P => glyceraldehyde-3P + pyruvate (module M00008, complete in this genome)]
Step 1: beta-D-Glucose 6-phosphate => D-Glucono-1,5-lactone 6-phosphate. Reaction R02736 (Jann_1969), as in step 1 of module M00004.
Step 2: D-Glucono-1,5-lactone 6-phosphate => 6-Phospho-D-gluconate. Reaction R02035 (Jann_1970), as in step 2 of module M00004.
Step 3: 6-Phospho-D-gluconate => 2-Dehydro-3-deoxy-6-phospho-D-gluconate. 6-Phospho-D-gluconate <=> 2-Dehydro-3-deoxy-6-phospho-D-gluconate + H2O (R02036, EC 4.2.1.12). Catalysed by phosphogluconate dehydratase: Jann_1953.
Step 4: 2-Dehydro-3-deoxy-6-phospho-D-gluconate <=> D-Glyceraldehyde 3-phosphate + Pyruvate (R05605, EC 4.1.2.14). Catalysed by 2-dehydro-3-deoxyphosphogluconate aldolase / (4S)-4-hydroxy-2-oxoglutarate aldolase: Jann_1954.

[Glycine cleavage system (module M00621, complete in this genome)]
Step 1: Glycine + Lipoylprotein <=> [Protein]-S8-aminomethyldihydrolipoyllysine + CO2 (R03425, EC 1.4.4.2). Catalysed by glycine cleavage system P protein (glycine dehydrogenase): Jann_3622.
Step 2: [Protein]-S8-aminomethyldihydrolipoyllysine + Tetrahydrofolate <=> Dihydrolipoylprotein + 5,10-Methylenetetrahydrofolate + Ammonia (R04125, EC 2.1.2.10). Catalysed by glycine cleavage system T protein (aminomethyltransferase): Jann_3620.
Step 3: Dihydrolipoylprotein => Lipoylprotein. Dihydrolipoylprotein + NAD+ <=> Lipoylprotein + NADH + H+ (R03815, EC 1.8.1.4). Catalysed by dihydrolipoyl dehydrogenase: Jann_0837, Jann_1720.
Step 4: From the substrate of step 2: Glycine + Tetrahydrofolate => Ammonia + 5,10-Methylenetetrahydrofolate. Glycine + Tetrahydrofolate + NAD+ <=> 5,10-Methylenetetrahydrofolate + Ammonia + CO2 + NADH + H+ (R01221, EC 1.4.1.27). Catalysed by glycine cleavage system P protein (glycine dehydrogenase): Jann_3622; dihydrolipoyl dehydrogenase: Jann_0837, Jann_1720; glycine cleavage system T protein (aminomethyltransferase): Jann_3620; glycine cleavage system H protein: Jann_3621.

[Serine biosynthesis, glycerate-3P => serine (module M00020, complete in this genome)]
Step 1: 3-Phospho-D-glycerate => 3-Phosphonooxypyruvate. 3-Phospho-D-glycerate + NAD+ <=> 3-Phosphonooxypyruvate + NADH + H+ (R01513, EC 1.1.1.95). Catalysed by D-3-phosphoglycerate dehydrogenase / 2-oxoglutarate reductase: Jann_0261.
Step 2: 3-Phosphonooxypyruvate => O-Phospho-L-serine. O-Phospho-L-serine + 2-Oxoglutarate <=> 3-Phosphonooxypyruvate + L-Glutamate (R04173, EC 2.6.1.52). Catalysed by phosphoserine aminotransferase: Jann_0260.
Step 3: O-Phospho-L-serine => L-Serine. O-Phospho-L-serine + H2O <=> L-Serine + Orthophosphate (R00582, EC 3.1.3.3). Catalysed by phosphoserine phosphatase: Jann_0252.

[Cysteine biosynthesis, serine => cysteine (module M00021, complete in this genome)]
Step 1: L-Serine => O-Acetyl-L-serine. L-Serine + Acetyl-CoA <=> O-Acetyl-L-serine + CoA (R00586, EC 2.3.1.30). Catalysed by serine O-acetyltransferase: Jann_1648.
Step 2: O-Acetyl-L-serine + Hydrogen sulfide => L-Cysteine. O-Acetyl-L-serine + Hydrogen sulfide <=> L-Cysteine + Acetate (R00897, EC 2.5.1.47). Catalysed by cysteine synthase: Jann_1993.

[CAM (Crassulacean acid metabolism), light (module M00169, complete in this genome)]
Step 1: (S)-Malate <=> Pyruvate + CO2. (S)-Malate + NADP+ <=> Pyruvate + CO2 + NADPH + H+ (R00216, EC 1.1.1.40). Catalysed by malate dehydrogenase (oxaloacetate-decarboxylating)(NADP+): Jann_0210, Jann_2989.
Step 2: Pyruvate => Phosphoenolpyruvate. ATP + Pyruvate + Orthophosphate <=> AMP + Phosphoenolpyruvate + Diphosphate (R00206, EC 2.7.9.1). Catalysed by pyruvate, orthophosphate dikinase: Jann_2730.

[Reductive pentose phosphate cycle (Calvin cycle) (module M00165, partly present)]
Step 1: CO2 + D-Ribulose 1,5-bisphosphate => 3-Phospho-D-glycerate. Reaction R00024. No gene is listed for this step.
Step 2: 3-Phospho-D-glycerate <=> 3-Phospho-D-glyceroyl phosphate. Reaction R01512 (Jann_1694), as in step 3 of module M00002.
Step 3: 3-Phospho-D-glyceroyl phosphate <=> D-Glyceraldehyde 3-phosphate. Reaction R01061 (Jann_1695, Jann_1698, Jann_3828), as in step 2 of module M00002.
Step 4: D-Glyceraldehyde 3-phosphate <=> Glycerone phosphate. Reaction R01015 (Jann_1733), as in step 1 of module M00002.
Step 5: D-Glyceraldehyde 3-phosphate + Glycerone phosphate <=> D-Fructose 1,6-bisphosphate. D-Fructose 1,6-bisphosphate <=> Glycerone phosphate + D-Glyceraldehyde 3-phosphate (R01068, EC 4.1.2.13). Catalysed by fructose-bisphosphate aldolase, class I: Jann_1693; fructose-bisphosphate aldolase, class II: Jann_1417.
Step 6: D-Fructose 1,6-bisphosphate => D-Fructose 6-phosphate. D-Fructose 1,6-bisphosphate + H2O <=> D-Fructose 6-phosphate + Orthophosphate (R00762, EC 3.1.3.11). Catalysed by fructose-1,6-bisphosphatase II / sedoheptulose-1,7-bisphosphatase: Jann_3000.
Step 7: D-Fructose 6-phosphate + D-Glyceraldehyde 3-phosphate <=> D-Erythrose 4-phosphate + D-Xylulose 5-phosphate. Reaction R01067 (Jann_1700), as in step 8 of module M00004.
Step 8: D-Erythrose 4-phosphate + Glycerone phosphate => Sedoheptulose 1,7-bisphosphate. Sedoheptulose 1,7-bisphosphate <=> Glycerone phosphate + D-Erythrose 4-phosphate (R01829, EC 4.1.2.13). Catalysed by fructose-bisphosphate aldolase, class I: Jann_1693; fructose-bisphosphate aldolase, class II: Jann_1417.
Step 9: From the product of step 7: D-Erythrose 4-phosphate + D-Fructose 6-phosphate <=> Sedoheptulose 7-phosphate + D-Glyceraldehyde 3-phosphate. Reaction R08575 (Jann_1032), as in step 7 of module M00004.
Step 10: From the product of step 8: Sedoheptulose 1,7-bisphosphate => Sedoheptulose 7-phosphate. Sedoheptulose 1,7-bisphosphate + H2O <=> Sedoheptulose 7-phosphate + Orthophosphate (R01845, EC 3.1.3.11, 3.1.3.37). Catalysed by fructose-1,6-bisphosphatase II / sedoheptulose-1,7-bisphosphatase: Jann_3000.
Step 11: Sedoheptulose 7-phosphate + D-Glyceraldehyde 3-phosphate <=> D-Ribose 5-phosphate + D-Xylulose 5-phosphate. Reaction R01641 (Jann_1700), as in step 6 of module M00004.
Step 12: D-Ribose 5-phosphate <=> D-Ribulose 5-phosphate. Reaction R01056 (Jann_3175), as in step 5 of module M00004.
Step 13: From the product of step 11: D-Xylulose 5-phosphate <=> D-Ribulose 5-phosphate. Reaction R01529 (Jann_0790), as in step 4 of module M00004.
Step 14: D-Ribulose 5-phosphate => D-Ribulose 1,5-bisphosphate. Reaction R01523. No gene is listed for this step.

[3-Hydroxypropionate bi-cycle (module M00376, partly present)]
Step 1: Acetyl-CoA => Malonyl-CoA. ATP + Acetyl-CoA + HCO3- <=> ADP + Orthophosphate + Malonyl-CoA (R00742, EC 6.4.1.2). Catalysed by acetyl-CoA carboxylase, biotin carboxylase subunit: Jann_2715; acetyl-CoA carboxylase carboxyl transferase subunit alpha: Jann_0473; acetyl-CoA carboxylase carboxyl transferase subunit beta: Jann_0060; acetyl-CoA carboxylase biotin carboxyl carrier protein: Jann_2714.
Step 2: Malonyl-CoA => 3-Oxopropanoate. Reaction R00740. No gene is listed for this step.
Step 3: 3-Oxopropanoate => 3-Hydroxypropanoate. Reaction R09289. No gene is listed for this step.
Step 4: 3-Hydroxypropanoate => 3-Hydroxypropionyl-CoA. Reaction R09286. No gene is listed for this step.
Step 5: 3-Hydroxypropionyl-CoA => Propenoyl-CoA. 3-Hydroxypropionyl-CoA <=> Propenoyl-CoA + H2O (R03045, EC 4.2.1.17). Catalysed by 3-hydroxyacyl-CoA dehydrogenase / enoyl-CoA hydratase / 3-hydroxybutyryl-CoA epimerase: Jann_2977.
Step 6: Propenoyl-CoA => Propanoyl-CoA. Reaction R00919. No gene is listed for this step.
Step 7: Propanoyl-CoA => (S)-Methylmalonyl-CoA. Reaction R01859 (Jann_3370, Jann_3374), as in step 12 of module M00373.
Step 8: (S)-Methylmalonyl-CoA => (R)-Methylmalonyl-CoA. Reaction R02765 (Jann_3164, Jann_4118), as in step 13 of module M00373.
Step 9: (R)-Methylmalonyl-CoA => Succinyl-CoA. Reaction R00833 (Jann_3367), as in step 14 of module M00373.
Step 10: Succinyl-CoA <=> Succinate. Reaction R00406. No gene is listed for this step.
Step 11: Succinate <=> Fumarate. Reaction R02164 (Jann_0809, Jann_0804, Jann_0811, Jann_0810, Jann_3969, Jann_3966, Jann_3967, Jann_3968), as in step 8 of module M00009.
Step 12: Fumarate <=> (S)-Malate. Reaction R01082 (Jann_2394), as in step 9 of module M00009.
Step 13: (S)-Malate <=> L-Malyl-CoA. Reaction R00406. No gene is listed for this step.
Step 14: L-Malyl-CoA <=> Acetyl-CoA + Glyoxylate. Reaction R00473 (Jann_0471), as in step 10 of module M00373.
Step 15: From the product of step 6: Propanoyl-CoA <=> L-erythro-3-Methylmalyl-CoA. Reaction R00934 (Jann_0471), as in step 9 of module M00373.
Step 16: L-erythro-3-Methylmalyl-CoA <=> 2-Methylfumaryl-CoA. Reaction R05076 (Jann_0813), as in step 8 of module M00373.
Step 17: 2-Methylfumaryl-CoA => 3-Methylfumaryl-CoA. Reaction R09283. No gene is listed for this step.
Step 18: 3-Methylfumaryl-CoA => (3S)-Citramalyl-CoA. Reaction R09282. No gene is listed for this step.
Step 19: (3S)-Citramalyl-CoA <=> Acetyl-CoA + Pyruvate (R00237, EC 4.1.3.25). Catalysed by malyl-CoA/(S)-citramalyl-CoA lyase: Jann_0471.

[Formaldehyde assimilation, serine pathway (module M00346, partly present)]
Step 1: Glycine => L-Serine. 5,10-Methylenetetrahydrofolate + Glycine + H2O <=> Tetrahydrofolate + L-Serine (R00945, EC 2.1.2.1). Catalysed by glycine hydroxymethyltransferase: Jann_2079, Jann_2991.
Step 2: L-Serine => Hydroxypyruvate. L-Serine + Glyoxylate <=> Hydroxypyruvate + Glycine (R00588, EC 2.6.1.45). Catalysed by alanine-glyoxylate transaminase / serine-glyoxylate transaminase / serine-pyruvate transaminase: Jann_1162, Jann_2602, Jann_3472.
Step 3: Hydroxypyruvate => D-Glycerate. Reaction R01388. No gene is listed for this step.
Step 4: D-Glycerate => 2-Phospho-D-glycerate. D-Glycerate + ATP <=> 2-Phospho-D-glycerate + ADP (R08572, EC 2.7.1.165). Catalysed by glycerate 2-kinase: Jann_3926.
Step 5: 2-Phospho-D-glycerate <=> Phosphoenolpyruvate. Reaction R00658 (Jann_1797), as in step 5 of module M00002.
Step 6: Phosphoenolpyruvate => Oxaloacetate. Reaction R00345. No gene is listed for this step.
Step 7: Oxaloacetate <=> (S)-Malate. Reaction R00342 (Jann_0818), as in step 10 of module M00009.
Step 8: (S)-Malate => L-Malyl-CoA. Reaction R01256. No gene is listed for this step.
Step 9: L-Malyl-CoA <=> Glyoxylate. Reaction R00473 (Jann_0471), as in step 10 of module M00373.
Step 10: Glyoxylate => Glycine. Reaction R00588 (Jann_1162, Jann_2602, Jann_3472), as in step 2 of module M00346.

[Further reactions]
Crotonoyl-CoA <=> (S)-3-Hydroxybutanoyl-CoA. (S)-3-Hydroxybutanoyl-CoA <=> Crotonoyl-CoA + H2O (R03026, EC 4.2.1.150, 4.2.1.17). Catalysed by short-chain-enoyl-CoA hydratase: Jann_4211; 3-hydroxyacyl-CoA dehydrogenase / enoyl-CoA hydratase / 3-hydroxybutyryl-CoA epimerase: Jann_2977.
(S)-3-Hydroxybutanoyl-CoA <=> Acetoacetyl-CoA. (S)-3-Hydroxybutanoyl-CoA + NAD+ <=> Acetoacetyl-CoA + NADH + H+ (R01975, EC 1.1.1.35). Catalysed by 3-hydroxyacyl-CoA dehydrogenase / enoyl-CoA hydratase / 3-hydroxybutyryl-CoA epimerase: Jann_2977; 3-hydroxyacyl-CoA dehydrogenase: Jann_0676.
Pyruvate => Oxaloacetate. ATP + Pyruvate + HCO3- <=> ADP + Orthophosphate + Oxaloacetate (R00344, EC 6.4.1.1). Catalysed by pyruvate carboxylase: Jann_2781.
alpha-D-Glucose => alpha-D-Glucose 6-phosphate. ATP + alpha-D-Glucose <=> ADP + alpha-D-Glucose 6-phosphate (R01786, EC 2.7.1.2). Catalysed by glucokinase: Jann_1943.
Glyoxylate + L-Glutamate => 2-Oxoglutarate + Glycine. Glycine + 2-Oxoglutarate <=> Glyoxylate + L-Glutamate (R00372, EC 2.6.1.44). Catalysed by alanine-glyoxylate transaminase / serine-glyoxylate transaminase / serine-pyruvate transaminase: Jann_1162, Jann_2602, Jann_3472.
Glyoxylate => Glycine. L-Alanine + Glyoxylate <=> Pyruvate + Glycine (R00369, EC 2.6.1.44). Catalysed by alanine-glyoxylate transaminase / serine-glyoxylate transaminase / serine-pyruvate transaminase: Jann_1162, Jann_2602, Jann_3472.
Acetyl phosphate <=> Acetyl-CoA. Acetyl-CoA + Orthophosphate <=> CoA + Acetyl phosphate (R00230, EC 2.3.1.8). Catalysed by phosphate acetyltransferase: Jann_2847.
Acetate => Acetyl-CoA. ATP + Acetate + CoA <=> AMP + Diphosphate + Acetyl-CoA (R00235, EC 6.2.1.1). Catalysed by acetyl-CoA synthetase: Jann_3285, Jann_3703.
Formate + Tetrahydrofolate => 10-Formyltetrahydrofolate. Tetrahydrofolate + Formate + ATP <=> ADP + Orthophosphate + 10-Formyltetrahydrofolate (R00943, EC 6.3.4.3). Catalysed by formate--tetrahydrofolate ligase: Jann_0981.
10-Formyltetrahydrofolate => 5,10-Methenyltetrahydrofolate. 5,10-Methenyltetrahydrofolate + H2O <=> 10-Formyltetrahydrofolate + H+ (R01655, EC 3.5.4.9). Catalysed by methylenetetrahydrofolate dehydrogenase (NADP+) / methenyltetrahydrofolate cyclohydrolase: Jann_0983.
5,10-Methenyltetrahydrofolate => 5,10-Methylenetetrahydrofolate. 5,10-Methylenetetrahydrofolate + NADP+ <=> 5,10-Methenyltetrahydrofolate + NADPH (R01220, EC 1.5.1.5). Catalysed by methylenetetrahydrofolate dehydrogenase (NADP+) / methenyltetrahydrofolate cyclohydrolase: Jann_0983.
5,10-Methylenetetrahydrofolate => 5-Methyltetrahydrofolate. 5-Methyltetrahydrofolate + NAD+ <=> 5,10-Methylenetetrahydrofolate + NADH + H+ (R07168, EC 1.5.1.54). Catalysed by methylenetetrahydrofolate reductase (NADH): Jann_1026, Jann_1978.
3-Oxopropanoate => Acetyl-CoA. 3-Oxopropanoate + CoA + NAD+ <=> Acetyl-CoA + CO2 + NADH + H+ (R00705, EC 1.2.1.18, 1.2.1.27). Catalysed by malonate-semialdehyde dehydrogenase (acetylating) / methylmalonate-semialdehyde dehydrogenase: Jann_1913.
3-Oxopropanoate => Acetyl-CoA. 3-Oxopropanoate + CoA + NADP+ <=> Acetyl-CoA + CO2 + NADPH + H+ (R00706, EC 1.2.1.18). Catalysed by malonate-semialdehyde dehydrogenase (acetylating) / methylmalonate-semialdehyde dehydrogenase: Jann_1913.
Trimethylamine => 2-(Methylthio)ethanesulfonate. Trimethylamine + Coenzyme M <=> 2-(Methylthio)ethanesulfonate + Dimethylamine (R09124, EC 2.1.1.250). Catalysed by trimethylamine---corrinoid protein Co-methyltransferase: Jann_1480, Jann_1601, Jann_2223, Jann_3128.
2-Dehydro-3-deoxy-D-gluconate => 2-Dehydro-3-deoxy-6-phospho-D-gluconate. ATP + 2-Dehydro-3-deoxy-D-gluconate <=> ADP + 2-Dehydro-3-deoxy-6-phospho-D-gluconate (R01541, EC 2.7.1.45). Catalysed by 2-dehydro-3-deoxygluconokinase: Jann_2574.
Oxaloacetate => Phosphoenolpyruvate. ATP + Oxaloacetate <=> ADP + Phosphoenolpyruvate + CO2 (R00341, EC 4.1.1.49). Catalysed by phosphoenolpyruvate carboxykinase (ATP): Jann_0535.
D-Ribose 5-phosphate <=> 5-Phospho-alpha-D-ribose 1-diphosphate. ATP + D-Ribose 5-phosphate <=> AMP + 5-Phospho-alpha-D-ribose 1-diphosphate (R01049, EC 2.7.6.1). Catalysed by ribose-phosphate pyrophosphokinase: Jann_1053.
2-Oxoglutarate <=> L-Glutamate. L-Glutamate + NADP+ + H2O <=> 2-Oxoglutarate + Ammonia + NADPH + H+ (R00248, EC 1.4.1.3). Catalysed by glutamate dehydrogenase (NAD(P)+): Jann_3440.
(Z)-But-2-ene-1,2,3-tricarboxylate <=> (2S,3R)-3-Hydroxybutane-1,2,3-tricarboxylate. (2S,3R)-3-Hydroxybutane-1,2,3-tricarboxylate <=> (Z)-But-2-ene-1,2,3-tricarboxylate + H2O (R04425, EC 4.2.1.99). Catalysed by aconitate hydratase A / 2-methylisocitrate dehydratase: Jann_2646.
(S)-Malate <=> Acetyl-CoA + Glyoxylate. (S)-Malate + CoA <=> Acetyl-CoA + H2O + Glyoxylate (R00472, EC 2.3.3.9). Catalysed by malate synthase: Jann_1845.
Pyruvate => Acetyl-CoA. Pyruvate + CoA + NAD+ <=> Acetyl-CoA + CO2 + NADH + H+ (R00209, EC 1.2.1.104). Catalysed by pyruvate dehydrogenase E1 component subunit alpha: Jann_1691; pyruvate dehydrogenase E1 component subunit beta: Jann_1690; pyruvate dehydrogenase E1 component: Jann_3557; dihydrolipoyl dehydrogenase: Jann_0837, Jann_1720; pyruvate dehydrogenase E2 component (dihydrolipoyllysine-residue acetyltransferase): Jann_1688.
(S)-3-Hydroxybutanoyl-CoA <=> Acetoacetyl-CoA. (S)-3-Hydroxybutanoyl-CoA + NADP+ <=> Acetoacetyl-CoA + NADPH + H+ (R01976, EC 1.1.1.157). Catalysed by 3-hydroxybutyryl-CoA dehydrogenase: Jann_0543.
2-Oxoglutarate => Succinyl-CoA. 2-Oxoglutarate + CoA + NAD+ <=> Succinyl-CoA + CO2 + NADH + H+ (R08549, EC 1.2.1.105). Catalysed by 2-oxoglutarate dehydrogenase E1 component: Jann_0831; dihydrolipoyl dehydrogenase: Jann_0837, Jann_1720; 2-oxoglutarate dehydrogenase E2 component (dihydrolipoamide succinyltransferase): Jann_0832.
alpha-D-Glucose 6-phosphate <=> beta-D-Fructose 6-phosphate (R02740, EC 5.3.1.9). Catalysed by glucose-6-phosphate isomerase: Jann_1971.
L-Serine => Ammonia + Pyruvate. L-Serine <=> Pyruvate + Ammonia (R00220, EC 4.3.1.17, 4.3.1.19). Catalysed by L-serine dehydratase: Jann_0316; threonine dehydratase: Jann_0069, Jann_1660, Jann_2603, Jann_2738, Jann_3189.
Formate => CO2. Formate + NAD+ <=> H+ + CO2 + NADH (R00519, EC 1.17.1.9). Catalysed by formate dehydrogenase major subunit: Jann_2558; formate dehydrogenase iron-sulfur subunit: Jann_2559; formate dehydrogenase subunit delta: Jann_2556; formate dehydrogenase subunit gamma: Jann_2560.
Formaldehyde => Formate. S-Formylglutathione + H2O <=> Formate + Glutathione (R00527, EC 3.1.2.12). Catalysed by S-formylglutathione hydrolase: Jann_0052.
Formaldehyde => Formate. S-(Hydroxymethyl)glutathione + NAD+ <=> S-Formylglutathione + NADH + H+ (R06983, EC 1.1.1.284). Catalysed by S-(hydroxymethyl)glutathione dehydrogenase / alcohol dehydrogenase: Jann_0044.

[Modules complete in this genome]
Serine biosynthesis, glycerate-3P => serine (M00020)
Cysteine biosynthesis, serine => cysteine (M00021)
Citrate cycle, first carbon oxidation, oxaloacetate => 2-oxoglutarate (M00010)
Citrate cycle, second carbon oxidation, 2-oxoglutarate => oxaloacetate (M00011)
Glycolysis, core module involving three-carbon compounds (M00002)
Pentose phosphate pathway (Pentose phosphate cycle) (M00004)
PRPP biosynthesis, ribose-5P => PRPP (M00005)
Pentose phosphate pathway, oxidative phase, glucose-6P => ribulose-5P (M00006)
Pentose phosphate pathway, non-oxidative phase, fructose-6P => ribose-5P (M00007)
Entner-Doudoroff pathway, glucose-6P => glyceraldehyde-3P + pyruvate (M00008)
Citrate cycle (TCA cycle, Krebs cycle) (M00009)
Ethylmalonyl pathway (M00373)
Propanoyl-CoA metabolism, propanoyl-CoA => succinyl-CoA (M00741)
Glycine cleavage system (M00621)
Pyruvate oxidation, pyruvate => acetyl-CoA (M00307)
CAM (Crassulacean acid metabolism), light (M00169)
